851.301 (emmamglass/PATHGENN): Chloroalkane and chloroalkene degradation
Organism: Fusobacterium nucleatum
4 reactions and 5 genes.
The model file names no subsystems; reactions are grouped by the subsystem or pathway that their identifiers have in BiGG, VMH, KEGG or MetaCyc, so a group may be only a fragment of its pathway.
Gene identifiers with a prefix, such as fhw:RN87_05310, appear to be sequence matches in KEGG and can belong to other species.

- 2-Chloroethanal + H2O + NAD ⇌ Chloroacetic acid + NADH + 2 H+ in the cytosol. Chloroacetaldehyde:NAD+ oxidoreductase (EC 1.2.1.-, 1.2.1.3), encoded by fhw:RN87_05310.
- Ethyne + H2O + ATP + H+ + Reducedferredoxin ⇌ Ethylene + ADP + Phosphate + Oxidizedferredoxin in the cytosol. Reduced Ferredoxin:Acetylene Oxidoreductase (Atp-Hydrolysing) (EC 1.18.6.1), encoded by taz:TREAZ_1479 or fnt:HMPREF0405_00340 or dwd:DSCW_30950.
- cis-3-Chloro-2-propene-1-ol + NAD ⇌ NADH + H+ + cis-3-Chloroallyl aldehyde in the cytosol. cis-3-Chloro-2-propene-1-ol:NAD+ oxidoreductase (EC 1.1.1.1), encoded by rpc:RPC_2974.
- cis-3-Chloroallyl aldehyde + H2O → cis-3-Chloroacrylic acid + 3 H+ in the cytosol. rxn06890 (EC 1.2.1.3), encoded by fhw:RN87_05310.

Genes: fhw:RN87_05310, taz:TREAZ_1479, fnt:HMPREF0405_00340, dwd:DSCW_30950, rpc:RPC_2974